Glycerolipid metabolism - Staphylococcus aureus 08BA02176 (LA-MRSA)
KEGG pathway saub00561
Organism: Staphylococcus aureus 08BA02176 (LA-MRSA) (Prokaryotes > Bacteria > Bacilli > Staphylococcus)
Genes are placed on KEGG's reference pathway by orthology. The organism may not use every step.
Class: Metabolism > Lipid metabolism

## Acylglycerol degradation (module M00098, partly present)
1) Triacylglycerol => 1,2-Diacyl-sn-glycerol. Triacylglycerol + H2O <=> 1,2-Diacyl-sn-glycerol + Fatty acid (R02250, EC 3.1.1.3). Catalysed by triacylglycerol lipase: lip (C248_2739).
2) 1,2-Diacyl-sn-glycerol => 1-Acylglycerol. 1,2-Diacyl-sn-glycerol + H2O <=> 1-Acylglycerol + Fatty acid (R02687, EC 3.1.1.3). Catalysed by triacylglycerol lipase: lip.
3) 1-Acylglycerol => Glycerol. Reaction R01351. No gene is listed for this step.

## Further reactions
* 1-Acyl-sn-glycerol 3-phosphate => Phosphatidate. Phosphatidate + CoA <=> 1-Acyl-sn-glycerol 3-phosphate + Acyl-CoA (R02241, EC 2.3.1.51). Catalysed by 1-acyl-sn-glycerol-3-phosphate acyltransferase: C248_1769.
* Glycerol => sn-Glycerol 3-phosphate. ATP + Glycerol <=> ADP + sn-Glycerol 3-phosphate (R00847, EC 2.7.1.30). Catalysed by glycerol kinase: glpK (C248_1334).
* Acyl phosphate + sn-Glycerol 3-phosphate => 1-Acyl-sn-glycerol 3-phosphate. Acyl phosphate + sn-Glycerol 3-phosphate <=> 1-Acyl-sn-glycerol 3-phosphate + Orthophosphate (R12241, EC 2.3.1.275). Catalysed by acyl phosphate:glycerol-3-phosphate acyltransferase: C248_1389.
* 1,2-Diacyl-sn-glycerol => Phosphatidate. ATP + 1,2-Diacyl-sn-glycerol <=> ADP + Phosphatidate (R02240, EC 2.7.1.107). Catalysed by diacylglycerol kinase (ATP): C248_1972.
* 1,2-Diacyl-sn-glycerol => 3-D-Glucosyl-1,2-diacylglycerol. UDP-glucose + 1,2-Diacyl-sn-glycerol <=> UDP + 3-D-Glucosyl-1,2-diacylglycerol (R02689, EC 2.4.1.315). Catalysed by processive 1,2-diacylglycerol beta-glucosyltransferase: C248_1041.
* 3-D-Glucosyl-1,2-diacylglycerol => Diglucosyldiacylglycerol. 3-D-Glucosyl-1,2-diacylglycerol + UDP-glucose <=> Diglucosyldiacylglycerol + UDP (R04377, EC 2.4.1.315). Catalysed by processive 1,2-diacylglycerol beta-glucosyltransferase: C248_1041.
* Diglucosyldiacylglycerol => Glycerophosphoglycoglycerolipid. Phosphatidylglycerol + Diglucosyldiacylglycerol <=> 1,2-Diacyl-sn-glycerol + Glycerophosphoglycoglycerolipid (R05081, EC 2.7.8.20). Catalysed by lipoteichoic acid synthase: C248_0803.
* alpha-Kojibiosyldiacylglycerol => Glycerophosphoglycoglycerolipid. Phosphatidylglycerol + alpha-Kojibiosyldiacylglycerol <=> 1,2-Diacyl-sn-glycerol + Glycerophosphoglycoglycerolipid (R10849, EC 2.7.8.20). Catalysed by lipoteichoic acid synthase: C248_0803.
* Glycerone => Glycerone phosphate. Phosphoenolpyruvate + Glycerone <=> Pyruvate + Glycerone phosphate (R01012, EC 2.7.1.121). Catalysed by phosphoenolpyruvate---glycerone phosphotransferase subunit DhaK: C248_0733; phosphoenolpyruvate---glycerone phosphotransferase subunit DhaL: C248_0734; phosphoenolpyruvate---glycerone phosphotransferase subunit DhaM: C248_0735.
* D-Glyceraldehyde <=> D-Glycerate. D-Glyceraldehyde + NAD+ + H2O <=> D-Glycerate + NADH + H+ (R01752, EC 1.2.1.3). Catalysed by aldehyde dehydrogenase (NAD+): C248_0156, C248_2136.
* D-Glycerate => 2-Phospho-D-glycerate. D-Glycerate + ATP <=> 2-Phospho-D-glycerate + ADP (R08572, EC 2.7.1.165). Catalysed by glycerate 2-kinase: C248_0829, C248_2481.
* Acyl-[acyl-carrier protein] => Acyl phosphate. Acyl-[acyl-carrier protein] + Orthophosphate <=> Acyl phosphate + Acyl-carrier protein (R12240, EC 2.3.1.274). Catalysed by phosphate acyltransferase: C248_1259.
